Phenylobacterium-zucineum (paromita98/RECONSTRUCTION-OF-GENOME-SCALE-METABOLIC-MODEL): L-tryptophan biosynthesis
Organism: Phenylobacterium zucineum
7 reactions and 8 genes.

1. chorismate pyruvate-lyase (amino-accepting; anthranilate-forming) (rxn00726_c0), EC 4.1.3.27
   NH3 + Chorismate => Pyruvate + H+ + H2O + Anthranilate  (cytosol)
   Genes: NC_011144_1_1965774_1967207 and NC_011144_1_1968501_1969076

2. N-(5-Phospho-D-ribosyl)anthranilate:pyrophosphate phosphoribosyl-transferase (rxn00791_c0), EC 2.4.2.18
   PRPP + Anthranilate => H+ + PPi + N-5-phosphoribosyl-anthranilate  (cytosol)
   Genes: NC_011144_1_1969123_1970103

3. N-(5-Phospho-beta-D-ribosyl)anthranilate ketol-isomerase (rxn02508_c0), EC 5.3.1.24
   N-5-phosphoribosyl-anthranilate <=> 1-(2-carboxyphenylamino)-1-deoxyribulose 5-phosphate  (cytosol)
   Genes: NC_011144_1_187276_187905

4. 1-(2-Carboxyphenylamino)-1-deoxy-D-ribulose-5-phosphate carboxy-lyase(cyclizing) (rxn02507_c0), EC 4.1.1.48
   H+ + 1-(2-carboxyphenylamino)-1-deoxyribulose 5-phosphate => CO2 + H2O + Indoleglycerol phosphate  (cytosol)
   Genes: NC_011144_1_1970109_1970879

5. (1S,2R)-1-C-(indol-3-yl)glycerol 3-phosphate D-glyceraldehyde-3-phosphate-lyase (rxn01682_c0), EC 4.2.1.20
   Indoleglycerol phosphate <=> indol + Glyceraldehyde3-phosphate  (cytosol)
   Genes: NC_011144_1_187940_189136 and NC_011144_1_189148_189951

6. L-serine hydro-lyase (adding indole; L-tryptophan-forming) (rxn00474_c0), EC 4.2.1.20
   L-Serine + indol => H2O + L-Tryptophan  (cytosol)
   Genes: NC_011144_1_187943_189139 and NC_011144_1_189148_189951

7. Chorismate pyruvate-lyase (amino-accepting) (rxn00727_c0), EC 4.1.3.27
   L-Glutamine + Chorismate => Pyruvate + H+ + L-Glutamate + Anthranilate  (cytosol)
   Genes: NC_011144_1_1965774_1967207 and NC_011144_1_1968501_1969076